Cardiolipin Biosynthesis CL(i-14:0/15:0/17:0/24:0) (SMP0680843)

Organism: Rattus norvegicus
Category: Metabolite Pathway / Metabolic
Propagated by homology from SMP0233000

Description
Cardiolipin (CL) is an important component of the inner mitochondrial membrane where it constitutes about 20% of the total lipid composition. It is essential for the optimal function of numerous enzymes that are involved in mitochondrial energy metabolism (Wikipedia). Cardiolipin biosynthesis occurs mainly in the mitochondria, but there also exists an alternative synthesis route for CDP-diacylglycerol that takes place in the endoplasmic reticulum. This second route may supplement this pathway. All membrane-localized enzymes are coloured dark green in the image. First, dihydroxyacetone phosphate (or glycerone phosphate) from glycolysis is used by the cytosolic enzyme glycerol-3-phosphate dehydrogenase [NAD(+)] to synthesize sn-glycerol 3-phosphate. Second, the mitochondrial outer membrane enzyme glycerol-3-phosphate acyltransferase esterifies an acyl-group to the sn-1 position of sn-glycerol 3-phosphate to form 1-acyl-sn-glycerol 3-phosphate (lysophosphatidic acid or LPA). Third, the enzyme 1-acyl-sn-glycerol-3-phosphate acyltransferase converts LPA into phosphatidic acid (PA or 1,2-diacyl-sn-glycerol 3-phosphate) by esterifying an acyl-group to the sn-2 position of the glycerol backbone. PA is then transferred to the inner mitochondrial membrane to continue cardiolipin synthesis. Fourth, magnesium-dependent phosphatidate cytidylyltransferase catalyzes the conversion of PA into CDP-diacylglycerol. Fifth, CDP-diacylglycerol--glycerol-3-phosphate 3-phosphatidyltransferase synthesizes phosphatidylglycerophosphate (PGP). Sixth, phosphatidylglycerophosphatase and protein-tyrosine phosphatase dephosphorylates PGP to form phosphatidylglycerol (PG). Last, cardiolipin synthase catalyzes the synthesis of cardiolipin by transferring a phosphatidyl group from a second CDP-diacylglycerol to PG. It requires a divalent metal cation cofactor.

References
PMID 15057822, PMID 22673903, PMID 15489334, PMID 15632090